Alanine, aspartate and glutamate metabolism in an organism or community that the file does not name
Subsystem of universe_draft (cdanielmachado/carveme), a genome-scale metabolic model of an organism or community that the file does not name. It holds 3 reactions.
The model file names no subsystems; reactions are grouped by the subsystem or pathway that their identifiers have in BiGG, VMH, KEGG or MetaCyc, so a group may be only a fragment of its pathway.

reaction | equation | compartment | EC | gene rule | PMID
AMID_1: Acetamidase | H2O + Acetamide <-> Acetate + H+ + Ammonium | cytosol | 3.5.1.4 | - | -
ASP4DC: Aspartate 4-decarboxylase | L-Aspartate + H+ <-> L-Alanine + CO2 | cytosol | 4.1.1.12 | - | -
SPTc: Serine-pyruvate aminotransferase | Pyruvate + L-Serine <-> L-Alanine + Hydroxypyruvate | cytosol | 2.6.1.51 | - | -